Central Metabolism in an organism or community that the file does not name
Subsystem of SRR9206196.asm1 (Gibbons-Lab/2021_microbiome_course_data), a genome-scale metabolic model of an organism or community that the file does not name. It holds 8 reactions and 12 genes.
The model file names no subsystems; reactions are grouped by the subsystem or pathway that their identifiers have in BiGG, VMH, KEGG or MetaCyc, so a group may be only a fragment of its pathway.

1. 1,3-propanediol dehydrogenase (13PPDH), EC 1.1.1.202
   3-Hydroxypropanal + H+ + NADH <-> 1,3-Propanediol + NAD+  (cytosol)
   Genes: k141_271_213

2. Glycerol-3-phosphate dehydrogenase (FAD) (G3PD), EC 1.1.5.3, 1.1.99.5
   FAD + Glycerol 3-phosphate <-> Dihydroxyacetone phosphate + FADH2  (cytosol)
   Genes: k141_85_75

3. Isobutyryl-CoA mutase (IBTMr), EC 5.4.99.13
   Butanoyl-CoA <-> Isobutyryl-CoA  (cytosol)
   Genes: k141_88_54

4. Inositol 2-dehydrogenase (INS2D), EC 1.1.1.18
   Myo-Inositol + NAD+ -> 2-Inosose + H+ + NADH  (cytosol)
   Genes: k141_251_230 or k141_251_232 or k141_28_147

5. 3-oxoacid CoA-transferase (Succinyl-CoA: acetoacetate) (OCOAT1), EC 2.8.3.5
   Acetoacetate + Succinyl-CoA <-> Acetoacetyl-CoA + Succinate  (cytosol)
   Genes: k141_251_553 or k141_257_4

6. Fumarate reductase / succinate dehydrogenase (irreversible) (periplasmic, membrane potential dissipating) (FRD2rpp)
   2 H+ [periplasm] + Menaquinone 8 [cytosol] + Succinate [cytosol] -> Fumarate [cytosol] + 2 H+ [cytosol] + Menaquinol 8 [cytosol]
   Genes: k141_28_120 and k141_28_121 and k141_28_122

7. Pyruvate,phosphate dikinase. (PPDK), EC 2.7.9.1
   ATP + Phosphate + Pyruvate -> AMP + H+ + Phosphoenolpyruvate + Diphosphate  (cytosol)
   Genes: k141_65_2

8. Vinylacetyl-CoA Delta-isomerase (VACOAI), EC 5.3.3.3
   Vinylacetyl-CoA <-> Crotonoyl-CoA  (cytosol)

Genes: k141_271_213, k141_28_120, k141_28_121, k141_28_122, k141_85_75, k141_88_54, k141_251_230, k141_251_232, k141_28_147, k141_251_553, k141_257_4, k141_65_2